filtered-Reactions.tbl (DriesClose/Validation-PaRMMoSaHN): oleate beta-oxidation
Organism: an organism or community that the file does not name
48 reactions and 4 genes.

- CoA + 3-Oxoadipyl-CoA → Acetyl-CoA + Succinyl-CoA in the cytosol. Succinyl-CoA:acetyl-CoA C-acyltransferase (EC 2.3.1.9, 2.3.1.16), encoded by BCPNCO_14705 or BCPNCO_19510.
- 2 Acetyl-CoA ⇌ CoA + Acetoacetyl-CoA in the cytosol. Acetyl-CoA:acetyl-CoA C-acetyltransferase (EC 2.3.1.16, 2.3.1.9), encoded by BCPNCO_14705 or BCPNCO_19510.
- NAD + (S)-3-Hydroxybutyryl-CoA ⇌ H+ + NADH + Acetoacetyl-CoA in the cytosol. (S)-3-Hydroxybutanoyl-CoA:NAD+ oxidoreductase (EC 1.1.1.35), encoded by BCPNCO_13885.
- Acetyl-CoA + Propionyl-CoA ⇌ CoA + 2-Methylacetoacetyl-CoA in the cytosol. acetyl-CoA:propanoyl-CoA 2-C-acetyltransferase (EC 2.3.1.9, 2.3.1.16), encoded by BCPNCO_14705 or BCPNCO_19510.
- Acetyl-CoA + Butyryl-CoA ⇌ CoA + 3-Oxohexanoyl-CoA in the cytosol. butanoyl-CoA:acetyl-CoA C-butanoyltransferase (EC 2.3.1.9, 2.3.1.16), encoded by BCPNCO_14705 or BCPNCO_19510.
- NAD + (S)-Hydroxyhexanoyl-CoA ⇌ H+ + NADH + 3-Oxohexanoyl-CoA in the cytosol. (S)-Hydroxyhexanoyl-CoA:NAD+ oxidoreductase (EC 1.1.1.35), encoded by BCPNCO_13885.
- Acetyl-CoA + Octanoyl-CoA ⇌ CoA + 3-Oxodecanoyl-CoA in the cytosol. Octanoyl-CoA:acetyl-CoA C-acyltransferase (EC 2.3.1.9, 2.3.1.16), encoded by BCPNCO_14705 or BCPNCO_19510.
- NAD + (S)-Hydroxydecanoyl-CoA ⇌ H+ + NADH + 3-Oxodecanoyl-CoA in the cytosol. (S)-Hydroxydecanoyl-CoA:NAD+ oxidoreductase (EC 1.1.1.35), encoded by BCPNCO_13885.
- Acetyl-CoA + Myristoyl-CoA ⇌ CoA + 3-Oxopalmitoyl-CoA in the cytosol. myristoyl-CoA:acetylCoA C-myristoyltransferase (EC 2.3.1.9, 2.3.1.16), encoded by BCPNCO_14705 or BCPNCO_19510.
- NAD + (S)-3-Hydroxyhexadecanoyl-CoA ⇌ H+ + NADH + 3-Oxopalmitoyl-CoA in the cytosol. (S)-3-Hydroxyhexadecanoyl-CoA:NAD+ oxidoreductase (EC 1.1.1.35), encoded by BCPNCO_13885.
- Acetyl-CoA + Decanoyl-CoA ⇌ CoA + 3-Oxododecanoyl-CoA in the cytosol. Decanoyl-CoA:acetyl-CoA C-acyltransferase (EC 2.3.1.9, 2.3.1.16), encoded by BCPNCO_14705 or BCPNCO_19510.
- NAD + (S)-3-Hydroxydodecanoyl-CoA ⇌ H+ + NADH + 3-Oxododecanoyl-CoA in the cytosol. (S)-3-Hydroxydodecanoyl-CoA:NAD+ oxidoreductase (EC 1.1.1.35), encoded by BCPNCO_13885.
- Acetyl-CoA + Hexanoyl-CoA ⇌ CoA + 3-Oxooctanoyl-CoA in the cytosol. Hexanoyl-CoA:acetyl-CoA C-acyltransferase (EC 2.3.1.9, 2.3.1.16), encoded by BCPNCO_14705 or BCPNCO_19510.
- NAD + (S)-Hydroxyoctanoyl-CoA ⇌ H+ + NADH + 3-Oxooctanoyl-CoA in the cytosol. (S)-Hydroxyoctanoyl-CoA:NAD+ oxidoreductase (EC 1.1.1.35), encoded by BCPNCO_13885.
- CoA + Benzoyl acetyl-CoA ⇌ H+ + Acetyl-CoA + Benzoyl-CoA in the cytosol. rxn03796 (EC 2.3.1.9, 2.3.1.16), encoded by BCPNCO_14705 or BCPNCO_19510.
- Acetyl-CoA + Acyl-CoA ⇌ CoA + 3-Oxoacyl-CoA in the cytosol. Acyl-CoA:acetyl-CoA C-acyltransferase (EC 2.3.1.9, 2.3.1.16), encoded by BCPNCO_14705 or BCPNCO_19510.
- NAD + (S)-3-Hydroxyacyl-CoA ⇌ H+ + NADH + 3-Oxoacyl-CoA in the cytosol. (3S)-3-Hydroxyacyl-CoA:NAD+ oxidoreductase (EC 1.1.1.35), encoded by BCPNCO_13885.
- Acetyl-CoA + Lauroyl-CoA ⇌ CoA + 3-Oxotetradecanoyl-CoA in the cytosol. Lauroyl-CoA:acetyl-CoA C-acyltransferase (EC 2.3.1.9, 2.3.1.16), encoded by BCPNCO_14705 or BCPNCO_19510.
- H+ + NADH + 3-Oxotetradecanoyl-CoA → NAD + (S)-3-Hydroxytetradecanoyl-CoA in the cytosol. (S)-3-Hydroxytetradecanoyl-CoA:NAD+ oxidoreductase (EC 1.1.1.35), encoded by BCPNCO_13885.
- Acetyl-CoA + OPC6-CoA ⇌ CoA + 3-Oxo-OPC8-CoA in the cytosol. rxn07681 (EC 2.3.1.9, 2.3.1.16), encoded by BCPNCO_14705 or BCPNCO_19510.
- NAD + 3-Hydroxy-OPC8-CoA ⇌ H+ + NADH + 3-Oxo-OPC8-CoA in the cytosol. rxn07680 (EC 1.1.1.35), encoded by BCPNCO_13885.
- Acetyl-CoA + OPC4-CoA ⇌ CoA + 3-Oxo-OPC6-CoA in the cytosol. rxn07685 (EC 2.3.1.9, 2.3.1.16), encoded by BCPNCO_14705 or BCPNCO_19510.
- NAD + 3-Hydroxy-OPC6-CoA ⇌ H+ + NADH + 3-Oxo-OPC6-CoA in the cytosol. rxn07684 (EC 1.1.1.35), encoded by BCPNCO_13885.
- Acetyl-CoA + (+)-7-Isojasmonic acid CoA ⇌ CoA + 3-Oxo-OPC4-CoA in the cytosol. rxn07689 (EC 2.3.1.9, 2.3.1.16), encoded by BCPNCO_14705 or BCPNCO_19510.
- NAD + 3-Hydroxy-OPC4-CoA ⇌ H+ + NADH + 3-Oxo-OPC4-CoA in the cytosol. rxn07688 (EC 1.1.1.35), encoded by BCPNCO_13885.
- Acetyl-CoA + (4Z,7Z,10Z,13Z,16Z,19Z)-Docosahexaenoyl-CoA ⇌ CoA + (6Z,9Z,12Z,15Z,18Z,21Z)-3-Oxotetracosahexa-6,9,12,15,18,21-enoyl-CoA in the cytosol. rxn07727 (EC 2.3.1.9, 2.3.1.16), encoded by BCPNCO_14705 or BCPNCO_19510.
- NAD + (6Z,9Z,12Z,15Z,18Z,21Z)-3-Hydroxytetracosahexa-6,9,12,15,18,21- enoyl-CoA ⇌ H+ + NADH + (6Z,9Z,12Z,15Z,18Z,21Z)-3-Oxotetracosahexa-6,9,12,15,18,21-enoyl-CoA in the cytosol. rxn07726 (EC 1.1.1.35, 1.1.1.211), encoded by BCPNCO_13885.
- Acetyl-CoA + (4Z,7Z,10Z,13Z,16Z)-Docosapentaenoyl-CoA ⇌ CoA + (6Z,9Z,12Z,15Z,18Z)-3-Oxotetracosapenta-6,9,12,15,18-enoyl-CoA in the cytosol. rxn07743 (EC 2.3.1.9, 2.3.1.16), encoded by BCPNCO_14705 or BCPNCO_19510.
- NAD + (6Z,9Z,12Z,15Z,18Z)-3-Hydroxytetracosapenta-6,9,12,15,18-enoyl-CoA ⇌ H+ + NADH + (6Z,9Z,12Z,15Z,18Z)-3-Oxotetracosapenta-6,9,12,15,18-enoyl-CoA in the cytosol. rxn07742 (EC 1.1.1.35, 1.1.1.211), encoded by BCPNCO_13885.
- CoA + 7-Methyl-3-oxo-6-octenoyl-CoA ⇌ Acetyl-CoA + 5-Methylhex-4-enoyl-CoA in the cytosol. 7-methyl-3-oxo-6-octenoyl-CoA:acetyl-CoA C-acyltransferase (EC 2.3.1.9, 2.3.1.16), encoded by BCPNCO_14705 or BCPNCO_19510.
- CoA + 5-Methyl-3-oxo-4-hexenoyl-CoA ⇌ H+ + Acetyl-CoA + Dimethylacryloyl-CoA in the cytosol. 3-methylcrotonyl-CoA:acetyl-CoA C-acyltransferase (EC 2.3.1.9, 2.3.1.16), encoded by BCPNCO_14705 or BCPNCO_19510.
- O2 + 2 Isobutyryl-CoA → 2 H2O + 2 Methacrylyl-CoA in the cytosol. 2-Methylpropanoyl-CoA:oxygen 2,3-oxidoreductase (EC 1.3.8.1), encoded by BCPNCO_13900.
- (S)-3-Hydroxybutyryl-CoA ⇌ H2O + Crotonyl-CoA in the cytosol. (S)-3-Hydroxybutanoyl-CoA hydro-lyase (EC 4.2.1.150), no gene assigned.
- Crotonyl-CoA + FADH2 → H+ + FAD + Butyryl-CoA in the cytosol. Butanoyl-CoA:oxygen 2-oxidoreductase (EC 1.3.8.1), encoded by BCPNCO_13900.
- (R)-3-Hydroxybutanoyl-CoA ⇌ H2O + Crotonyl-CoA in the cytosol. (3R)-3-Hydroxybutanoyl-CoA hydro-lyase (EC 4.2.1.150), no gene assigned.
- H2O + H+ + Crotonyl-CoA ⇌ 3-Hydroxybutanoyl-CoA in the cytosol. rxn03874 (EC 4.2.1.150), no gene assigned.
- O2 + 2 2-Methylbutyryl-CoA → 2 H2O + 2 Tiglyl-CoA in the cytosol. (S)-2-methylbutanoyl-CoA:oxygen 2,3-oxidoreductase (EC 1.3.8.1), encoded by BCPNCO_13900.
- H+ + FAD + Hexanoyl-CoA ⇌ FADH2 + (2E)-Hexenoyl-CoA in the cytosol. Hexanoyl-CoA:(acceptor) 2,3-oxidoreductase (EC 1.3.8.1), encoded by BCPNCO_13900.
- NAD + 3alpha,7alpha,24-Trihydroxy-5beta-cholestanoyl-CoA ⇌ H+ + NADH + 3alpha,7alpha-Dihydroxy-5beta-24-oxocholestanoyl-CoA in the cytosol. 3alpha,7alpha,24-trihydroxy-5beta-cholestanoyl-CoA:NAD+ oxidoreductase (EC 1.1.1.35), encoded by BCPNCO_13885.
- CoA + 3alpha,7alpha-Dihydroxy-5beta-24-oxocholestanoyl-CoA → Propionyl-CoA + Chenodeoxyglycocholoyl-CoA in the cytosol. acetyl-CoA C-acyltransferase, putative / 3-ketoacyl-CoA thiolase, putative (EC 2.3.1.9, 2.3.1.16), encoded by BCPNCO_14705 or BCPNCO_19510.
- NAD + 3alpha,7alpha,12alpha,24-Tetrahydroxy-5beta-cholestanoyl-CoA ⇌ H+ + NADH + 3alpha,7alpha,12alpha-Trihydroxy-5beta-24-oxocholestanoyl-CoA in the cytosol. 3alpha,7alpha,12alpha,24-tetrahydroxy-5beta-cholestanoyl-CoA:NAD+ oxidoreductase (EC 1.1.1.35), encoded by BCPNCO_13885.
- NAD + (24R,25R)-3alpha,7alpha,12alpha,24-Tetrahydroxy-5beta-cholestan-26- oyl-CoA ⇌ H+ + NADH + 3alpha,7alpha,12alpha-Trihydroxy-5beta-24-oxocholestanoyl-CoA in the cytosol. 3alpha,7alpha,12alpha,24-tetrahydroxy-5beta-cholestanoyl-CoA:NAD+ oxidoreductase (EC 1.1.1.35), encoded by BCPNCO_13885.
- NAD + (Hydroxymethylphenyl)succinyl-CoA ⇌ H+ + NADH + Benzoylsuccinyl-CoA in the cytosol. (3S)-3-Hydroxyacyl-CoA:NAD+ oxidoreductase (EC 1.1.1.35), encoded by BCPNCO_13885.
- H+ + NADH + 3-Oxoadipyl-CoA → NAD + (3S)-3-Hydroxyadipyl-CoA in the cytosol. (S)-3-hydroxyacyl-CoA:NAD+ oxidoreductase (EC 1.1.1.35), encoded by BCPNCO_13885.
- NAD + 3-Hydroxy-5-methylhex-4-enoyl-CoA ⇌ H+ + NADH + 5-Methyl-3-oxo-4-hexenoyl-CoA in the cytosol. 3-hydroxy-5-methylhex-4-enoyl-CoA:NAD+ oxidoreductase (EC 1.1.1.35), encoded by BCPNCO_13885.
- NAD + (S)-3-Hydroxyoctadecanoyl-CoA → H+ + NADH + 3-Oxostearoyl-CoA in the cytosol. 3-hydroxyacyl-CoA dehydrogenase (3-oxooctadecanoyl-CoA) (EC 1.1.1.35), encoded by BCPNCO_13885.
- CoA + 3-Oxostearoyl-CoA → H+ + Acetyl-CoA + Palmitoyl-CoA in the cytosol. 3-ketoacyl-CoA thiolase (EC 2.3.1.9, 2.3.1.16), encoded by BCPNCO_14705 or BCPNCO_19510.
- NAD + (2R)-3-hydroxy-2-methylpropanoate ⇌ H+ + NADH + (2S)-2-methyl-3-oxopropanoate in the cytosol. 3-Hydroxy-2-methylpropanoate:NAD+ oxidoreductase (EC 1.1.1.35), encoded by BCPNCO_13885.

Genes: BCPNCO_14705, BCPNCO_19510, BCPNCO_13900, BCPNCO_13885